# Sulfur cycle - Croceicoccus marinus
KEGG pathway cman01320
Organism: Croceicoccus marinus (Prokaryotes > Bacteria > Alphaproteobacteria > Croceicoccus)
Projected from a reference pathway through KEGG orthologs, so not all of it need apply to this organism.
Class: Pathway map

## Assimilatory sulfate reduction, sulfate => H2S (module M00176, partly present)
(1) Sulfate => Adenylyl sulfate. ATP + Sulfate <=> Diphosphate + Adenylyl sulfate (R00529, EC 2.7.7.4). Catalysed by bifunctional enzyme CysN/CysC: A9D14_07530; sulfate adenylyltransferase subunit 2: A9D14_07535.
(2) Adenylyl sulfate => 3'-Phosphoadenylyl sulfate. ATP + Adenylyl sulfate <=> ADP + 3'-Phosphoadenylyl sulfate (R00509, EC 2.7.1.25). Catalysed by bifunctional enzyme CysN/CysC: A9D14_07530.
(3) 3'-Phosphoadenylyl sulfate => Sulfite. Thioredoxin + 3'-Phosphoadenylyl sulfate <=> Thioredoxin disulfide + Sulfite + Adenosine 3',5'-bisphosphate (R02021, EC 1.8.4.8). Catalysed by phosphoadenosine phosphosulfate reductase: A9D14_08840.
(4) Sulfite => Hydrogen sulfide. Hydrogen sulfide + 3 NADP+ + 3 H2O <=> Sulfite + 3 NADPH + 3 H+ (R00858, EC 1.8.1.2). Catalysed by sulfite reductase (NADPH) hemoprotein beta-component: A9D14_08830.

## Further reactions
- Hydrogen sulfide => L-Cysteine. O-Acetyl-L-serine + Hydrogen sulfide <=> L-Cysteine + Acetate (R00897, EC 2.5.1.47). Catalysed by cysteine synthase: A9D14_06435, A9D14_10475.
